AGORA2 Escherichia coli O104 H4 str Ec11 9450: Fatty acid synthesis
Organism: Escherichia coli O104 H4 str Ec11 9450
132 reactions and 11 genes.

reaction | equation | compartment | EC | gene rule | PMID
EAR10M11x: 10-methyl-trans-undec-2-enoyl-ACPNAD+ oxidoreductase (A-specific) | 10-methyl-trans-undec-2-enoyl-ACP + H+ + NADH => 10-methyl-undecanoyl-ACP + NAD+ | cytosol | 1.3.1.9 | MO3_RS24285 | -
3OAS10M11: 10-methyl-undecanoyl-ACPmalonyl-[acyl-carrier-protein] C-acyltransferase (decarboxylating) | 10-methyl-undecanoyl-ACP + H+ + Malonyl-[acyl-carrier protein] => 12-methyl-3-oxo-tridecanoyl-ACP + acyl carrier protein + CO2 | cytosol | 2.3.1.41 | MO3_RS01265 and MO3_RS01285 | -
3OAR12M13: 12-methyl-3-oxo-tridecanoyl-ACPNADP+ oxidoreductase | 12-methyl-3-oxo-tridecanoyl-ACP + H+ + NADPH <=> 12-methyl-3-hydroxy-tridecanoyl-ACP + NADP+ | cytosol | 1.1.1.100 | MO3_RS01275 | -
FAS140ACPrev: Fatty-acyl-ACP synthase (n-C14:0ACP), reversed | acyl carrier protein + CO2 + H2O + Myristoyl-ACP (n-C14:0ACP) + 2 NADP+ => Dodecanoyl-ACP (n-C12:0ACP) + 3 H+ + Malonyl-[acyl-carrier protein] + 2 NADPH | cytosol | - | - | -
3OAS140: 3-oxoacyl-[acyl-carrier-protein] synthase (n-C14:0) | Dodecanoyl-ACP (n-C12:0ACP) + H+ + Malonyl-[acyl-carrier protein] => 3-Oxotetradecanoyl-[acyl-carrier protein] + acyl carrier protein + CO2 | cytosol | 2.3.1.41 | (MO3_RS01265 and MO3_RS01285) or MO3_RS18530 | -
3OAR140: 3-oxoacyl-[acyl-carrier-protein] reductase (n-C14:0) | 3-Oxotetradecanoyl-[acyl-carrier protein] + H+ + NADPH <=> (R)-3-Hydroxytetradecanoyl-[acyl-carrier protein] + NADP+ | cytosol | 1.1.1.100 | MO3_RS01275 | -
3HAD140: 3-hydroxyacyl-[acyl-carrier-protein] dehydratase (n-C14:0) | (R)-3-Hydroxytetradecanoyl-[acyl-carrier protein] => H2O + trans-Tetradec-2-enoyl-[acyl-carrier protein] | cytosol | 4.2.1.59 | - | -
EAR140x: enoyl-[acyl-carrier-protein] reductase (NADH) (n-C14:0) | H+ + NADH + trans-Tetradec-2-enoyl-[acyl-carrier protein] => Myristoyl-ACP (n-C14:0ACP) + NAD+ | cytosol | 1.3.1.9 | MO3_RS24285 | -
3OAS160: 3-oxoacyl-[acyl-carrier-protein] synthase (n-C16:0) | H+ + Malonyl-[acyl-carrier protein] + Myristoyl-ACP (n-C14:0ACP) => 3-Oxohexadecanoyl-[acyl-carrier protein] + acyl carrier protein + CO2 | cytosol | 2.3.1.41 | (MO3_RS01265 and MO3_RS01285) or MO3_RS18530 | -
3OAR160: 3-oxoacyl-[acyl-carrier-protein] reductase (n-C16:0) | 3-Oxohexadecanoyl-[acyl-carrier protein] + H+ + NADPH <=> R-3-hydroxypalmitoyl-[acyl-carrier protein] + NADP+ | cytosol | 1.1.1.100 | MO3_RS01275 | -
3HAD160: 3-hydroxyacyl-[acyl-carrier-protein] dehydratase (n-C16:0) | R-3-hydroxypalmitoyl-[acyl-carrier protein] => H2O + trans-Hexadec-2-enoyl-[acyl-carrier protein] | cytosol | 4.2.1.59 | - | -
EAR160x: enoyl-[acyl-carrier-protein] reductase (NADH) (n-C16:0) | H+ + NADH + trans-Hexadec-2-enoyl-[acyl-carrier protein] => NAD+ + Palmitoyl-ACP (n-C16:0ACP) | cytosol | 1.3.1.9 | MO3_RS24285 | -
3OAS180: 3-oxoacyl-[acyl-carrier-protein] synthase (n-C18:0) | H+ + Malonyl-[acyl-carrier protein] + Palmitoyl-ACP (n-C16:0ACP) => 3-Oxooctadecanoyl-[acyl-carrier protein] + acyl carrier protein + CO2 | cytosol | 2.3.1.41 | MO3_RS01285 and MO3_RS01265 | -
3OAR180: 3-oxoacyl-[acyl-carrier-protein] reductase (n-C18:0) | 3-Oxooctadecanoyl-[acyl-carrier protein] + H+ + NADPH <=> (R)-3-Hydroxyoctadecanoyl-[acyl-carrier protein] + NADP+ | cytosol | 1.1.1.100 | MO3_RS01275 | -
3HAD180: 3-hydroxyacyl-[acyl-carrier-protein] dehydratase (n-C18:0) | (R)-3-Hydroxyoctadecanoyl-[acyl-carrier protein] => H2O + trans-octadec-2-enoyl-[acyl-carrier protein] | cytosol | 4.2.1.59 | - | -
EAR180x: enoyl-[acyl-carrier-protein] reductase (NADH) (n-C18:0) | H+ + NADH + trans-octadec-2-enoyl-[acyl-carrier protein] => NAD+ + Octadecanoyl-ACP (n-C18:0ACP) | cytosol | 1.3.1.9 | MO3_RS24285 | -
3OAS100: 3-oxoacyl-[acyl-carrier-protein] synthase (n-C10:0) | H+ + Malonyl-[acyl-carrier protein] + Octanoyl-ACP (n-C8:0ACP) => 3-Oxodecanoyl-[acyl-carrier protein] + acyl carrier protein + CO2 | cytosol | 2.3.1.41 | (MO3_RS01285 and MO3_RS01265) or MO3_RS18530 | -
3OAR100: 3-oxoacyl-[acyl-carrier-protein] reductase (n-C10:0) | 3-Oxodecanoyl-[acyl-carrier protein] + H+ + NADPH <=> (R)-3-Hydroxydecanoyl-[acyl-carrier protein] + NADP+ | cytosol | 1.1.1.100 | MO3_RS01275 | -
3HAD100: 3-hydroxyacyl-[acyl-carrier-protein] dehydratase (n-C10:0) | (R)-3-Hydroxydecanoyl-[acyl-carrier protein] => H2O + trans-Dec-2-enoyl-[acyl-carrier protein] | cytosol | 4.2.1.59 | - | -
EAR100x: enoyl-[acyl-carrier-protein] reductase (NADH) (n-C10:0) | H+ + NADH + trans-Dec-2-enoyl-[acyl-carrier protein] => Decanoyl-ACP (n-C10:0ACP) + NAD+ | cytosol | 1.3.1.9 | MO3_RS24285 | -
3OAS120: 3-oxoacyl-[acyl-carrier-protein] synthase (n-C12:0) | Decanoyl-ACP (n-C10:0ACP) + H+ + Malonyl-[acyl-carrier protein] => 3-Oxododecanoyl-[acyl-carrier protein] + acyl carrier protein + CO2 | cytosol | 2.3.1.41 | (MO3_RS01285 and MO3_RS01265) or MO3_RS18530 | -
3OAR120: 3-oxoacyl-[acyl-carrier-protein] reductase (n-C12:0) | 3-Oxododecanoyl-[acyl-carrier protein] + H+ + NADPH <=> (R)-3-Hydroxydodecanoyl-[acyl-carrier protein] + NADP+ | cytosol | 1.1.1.100 | MO3_RS01275 | -
3HAD120: 3-hydroxyacyl-[acyl-carrier-protein] dehydratase (n-C12:0) | (R)-3-Hydroxydodecanoyl-[acyl-carrier protein] => H2O + trans-Dodec-2-enoyl-[acyl-carrier protein] | cytosol | 4.2.1.59 | - | -
EAR120x: enoyl-[acyl-carrier-protein] reductase (NADH) (n-C12:0) | H+ + NADH + trans-Dodec-2-enoyl-[acyl-carrier protein] => Dodecanoyl-ACP (n-C12:0ACP) + NAD+ | cytosol | 1.3.1.9 | MO3_RS24285 | -
3OAS10M12: 10-methyl-dodecanoyl-ACPmalonyl-[acyl-carrier-protein] C-acyltransferase (decarboxylating) | 10-methyl-dodecanoyl-ACP + H+ + Malonyl-[acyl-carrier protein] => 12-methyl-3-oxo-tetra-decanoyl-ACP + acyl carrier protein + CO2 | cytosol | 2.3.1.41 | MO3_RS01265 and MO3_RS01285 | -
3OAR12M14: 12-methyl-3-oxo-tetra-decanoyl-ACPNADP+ oxidoreductase | 12-methyl-3-oxo-tetra-decanoyl-ACP + H+ + NADPH <=> 12-methyl-3-hydroxy-tetra-decanoyl-ACP + NADP+ | cytosol | 1.1.1.100 | MO3_RS01275 | -
3HAD12M14: 12-methyl-3-hydroxy-tetra-decanoyl-ACP hydro-lyase | 12-methyl-3-hydroxy-tetra-decanoyl-ACP => 12-methyl-trans-tetra-dec-2-enoyl-ACP + H2O | cytosol | 4.2.1.59 | - | -
EAR12M14x: 12-methyl-trans-tetra-dec-2-enoyl-ACPNAD+ oxidoreductase (A-specific) | 12-methyl-trans-tetra-dec-2-enoyl-ACP + H+ + NADH => 12-methyl-tetra-decanoyl-ACP + NAD+ | cytosol | 1.3.1.9 | MO3_RS24285 | -
3OAS12M14: 12-methyl-tetra-decanoyl-ACPmalonyl-[acyl-carrier-protein] C-acyltransferase (decarboxylating) | 12-methyl-tetra-decanoyl-ACP + H+ + Malonyl-[acyl-carrier protein] => 14-methyl-3-oxo-hexa-decanoyl-ACP + acyl carrier protein + CO2 | cytosol | 2.3.1.41 | MO3_RS01285 and MO3_RS01265 | -
3OAR14M16: 14-methyl-3-oxo-hexa-decanoyl-ACPNADP+ oxidoreductase | 14-methyl-3-oxo-hexa-decanoyl-ACP + H+ + NADPH <=> 14-methyl-3-hydroxy-hexa-decanoyl-ACP + NADP+ | cytosol | 1.1.1.100 | MO3_RS01275 | -
3HAD14M16: 14-methyl-3-hydroxy-hexa-decanoyl-ACP hydro-lyase | 14-methyl-3-hydroxy-hexa-decanoyl-ACP => 14-methyl-trans-hexa-dec-2-enoyl-ACP + H2O | cytosol | 4.2.1.59 | - | -
EAR14M16x: 14-methyl-trans-hexa-dec-2-enoyl-ACPNAD+ oxidoreductase (A-specific) | 14-methyl-trans-hexa-dec-2-enoyl-ACP + H+ + NADH => 14-methyl-hexa-decanoyl-ACP + NAD+ | cytosol | 1.3.1.9 | MO3_RS24285 | -
3OAS11M12: 11-methyl-dodecanoyl-ACPmalonyl-[acyl-carrier-protein] C-acyltransferase (decarboxylating) | 11-methyl-dodecanoyl-ACP + H+ + Malonyl-[acyl-carrier protein] => 13-methyl-3-oxo-tetra-decanoyl-ACP + acyl carrier protein + CO2 | cytosol | 2.3.1.41 | MO3_RS01265 and MO3_RS01285 | -
3OAR13M14: 13-methyl-3-oxo-tetra-decanoyl-ACPNADP+ oxidoreductase | 13-methyl-3-oxo-tetra-decanoyl-ACP + H+ + NADPH <=> 13-methyl-3-hydroxy-tetra-decanoyl-ACP + NADP+ | cytosol | 1.1.1.100 | MO3_RS01275 | -
3HAD13M14: 13-methyl-3-hydroxy-tetra-decanoyl-ACP hydro-lyase | 13-methyl-3-hydroxy-tetra-decanoyl-ACP => 13-methyl-trans-tetra-dec-2-enoyl-ACP + H2O | cytosol | 4.2.1.59 | - | -
EAR13M14x: 13-methyl-trans-tetra-dec-2-enoyl-ACPNAD+ oxidoreductase (A-specific) | 13-methyl-trans-tetra-dec-2-enoyl-ACP + H+ + NADH => 13-methyl-tetra-decanoyl-ACP + NAD+ | cytosol | 1.3.1.9 | MO3_RS24285 | -
3OAS13M14: 13-methyl-tetra-decanoyl-ACPmalonyl-[acyl-carrier-protein] C-acyltransferase (decarboxylating) | 13-methyl-tetra-decanoyl-ACP + H+ + Malonyl-[acyl-carrier protein] => 15-methyl-3-oxo-hexa-decanoyl-ACP + acyl carrier protein + CO2 | cytosol | 2.3.1.41 | MO3_RS01265 and MO3_RS01285 | -
3OAR15M16: 15-methyl-3-oxo-hexa-decanoyl-ACPNADP+ oxidoreductase | 15-methyl-3-oxo-hexa-decanoyl-ACP + H+ + NADPH <=> 15-methyl-3-hydroxy-hexa-decanoyl-ACP + NADP+ | cytosol | 1.1.1.100 | MO3_RS01275 | -
3HAD15M16: 15-methyl-3-hydroxy-hexa-decanoyl-ACP hydro-lyase | 15-methyl-3-hydroxy-hexa-decanoyl-ACP => 15-methyl-trans-hexa-dec-2-enoyl-ACP + H2O | cytosol | 4.2.1.59 | - | -
EAR15M16x: 15-methyl-trans-hexa-dec-2-enoyl-ACPNAD+ oxidoreductase (A-specific) | 15-methyl-trans-hexa-dec-2-enoyl-ACP + H+ + NADH => 15-methyl-hexa-decanoyl-ACP + NAD+ | cytosol | 1.3.1.9 | MO3_RS24285 | -
3OAS12M13: 12-methyl-tridecanoyl-ACPmalonyl-[acyl-carrier-protein] C-acyltransferase (decarboxylating) | 12-methyl-tridecanoyl-ACP + H+ + Malonyl-[acyl-carrier protein] => 14-methyl-3-oxo-pentadecanoyl-ACP + acyl carrier protein + CO2 | cytosol | 2.3.1.41 | MO3_RS01265 and MO3_RS01285 | -
3OAR14M15: 14-methyl-3-oxo-pentadecanoyl-ACPNADP+ oxidoreductase | 14-methyl-3-oxo-pentadecanoyl-ACP + H+ + NADPH <=> 14-methyl-3-hydroxy-pentadecanoyl-ACP + NADP+ | cytosol | 1.1.1.100 | MO3_RS01275 | -
3OAS2M3: 2-methylpropionyl-ACPmalonyl-[acyl-carrier-protein] C-acyltransferase (decarboxylating) | 2-methylpropionyl-ACP,isobutyryl-ACP + H+ + Malonyl-[acyl-carrier protein] => 4-methyl-3-oxo-pentanoyl-ACP + acyl carrier protein + CO2 | cytosol | 2.3.1.41 | MO3_RS01285 and MO3_RS01265 | -
3OAR4M5: 4-methyl-3-oxo-pentanoyl-ACPNADP+ oxidoreductase | 4-methyl-3-oxo-pentanoyl-ACP + H+ + NADPH <=> 4-methyl-3-hydroxy-pentanoyl-ACP + NADP+ | cytosol | 1.1.1.100 | MO3_RS01275 | -
3OAS3M4: 3-methylbutanoyl-ACPmalonyl-[acyl-carrier-protein] C-acyltransferase (decarboxylating) | 3-methylbutanoyl-ACP,isovaleryl-ACP + H+ + Malonyl-[acyl-carrier protein] => 5-methyl-3-oxo-hexanoyl-ACP + acyl carrier protein + CO2 | cytosol | 2.3.1.41 | MO3_RS01265 and MO3_RS01285 | -
3OAR5M6: 5-methyl-3-oxo-hexanoyl-ACPNADP+ oxidoreductase | 5-methyl-3-oxo-hexanoyl-ACP + H+ + NADPH <=> 5-methyl-3-hydroxy-hexanoyl-ACP + NADP+ | cytosol | 1.1.1.100 | MO3_RS01275 | -
3HAD5M6: 5-methyl-3-hydroxy-hexanoyl-ACP hydro-lyase | 5-methyl-3-hydroxy-hexanoyl-ACP => 5-methyl-trans-hex-2-enoyl-ACP + H2O | cytosol | 4.2.1.59 | - | -
EAR5M6x: 5-methyl-trans-hex-2-enoyl-ACPNAD+ oxidoreductase (A-specific) | 5-methyl-trans-hex-2-enoyl-ACP + H+ + NADH => 5-methyl-hexanoyl-ACP + NAD+ | cytosol | 1.3.1.9 | MO3_RS24285 | -
3OAS5M6: 5-methyl-hexanoyl-ACPmalonyl-[acyl-carrier-protein] C-acyltransferase (decarboxylating) | 5-methyl-hexanoyl-ACP + H+ + Malonyl-[acyl-carrier protein] => 7-methyl-3-oxo-octanoyl-ACP + acyl carrier protein + CO2 | cytosol | 2.3.1.41 | MO3_RS01285 and MO3_RS01265 | -
3OAR7M8: 7-methyl-3-oxo-octanoyl-ACPNADP+ oxidoreductase | 7-methyl-3-oxo-octanoyl-ACP + H+ + NADPH <=> 7-methyl-3-hydroxy-octanoyl-ACP + NADP+ | cytosol | 1.1.1.100 | MO3_RS01275 | -
3HAD7M8: 7-methyl-3-hydroxy-octanoyl-ACP hydro-lyase | 7-methyl-3-hydroxy-octanoyl-ACP => 7-methyl-trans-oct-2-enoyl-ACP + H2O | cytosol | 4.2.1.59 | - | -
EAR7M8x: 7-methyl-trans-oct-2-enoyl-ACPNAD+ oxidoreductase (A-specific) | 7-methyl-trans-oct-2-enoyl-ACP + H+ + NADH => 7-methyl-octanoyl-ACP + NAD+ | cytosol | 1.3.1.9 | MO3_RS24285 | -
3OAS7M8: 7-methyl-octanoyl-ACPmalonyl-[acyl-carrier-protein] C-acyltransferase (decarboxylating) | 7-methyl-octanoyl-ACP + H+ + Malonyl-[acyl-carrier protein] => 9-methyl-3-oxo-decanoyl-ACP + acyl carrier protein + CO2 | cytosol | 2.3.1.41 | MO3_RS01265 and MO3_RS01285 | -
3OAR9M10: 9-methyl-3-oxo-decanoyl-ACPNADP+ oxidoreductase | 9-methyl-3-oxo-decanoyl-ACP + H+ + NADPH <=> 9-methyl-3-hydroxy-decanoyl-ACP + NADP+ | cytosol | 1.1.1.100 | MO3_RS01275 | -
3HAD9M10: 9-methyl-3-hydroxy-decanoyl-ACP hydro-lyase | 9-methyl-3-hydroxy-decanoyl-ACP => 9-methyl-trans-dec-2-enoyl-ACP + H2O | cytosol | 4.2.1.59 | - | -
EAR9M10x: 9-methyl-trans-dec-2-enoyl-ACPNAD+ oxidoreductase (A-specific) | 9-methyl-trans-dec-2-enoyl-ACP + H+ + NADH => 9-methyl-decanoyl-ACP + NAD+ | cytosol | 1.3.1.9 | MO3_RS24285 | -
3OAS9M10: 9-methyl-decanoyl-ACPmalonyl-[acyl-carrier-protein] C-acyltransferase (decarboxylating) | 9-methyl-decanoyl-ACP + H+ + Malonyl-[acyl-carrier protein] => 11-methyl-3-oxo-dodecanoyl-ACP + acyl carrier protein + CO2 | cytosol | 2.3.1.41 | MO3_RS01265 and MO3_RS01285 | -
3OAR11M12: 11-methyl-3-oxo-dodecanoyl-ACPNADP+ oxidoreductase | 11-methyl-3-oxo-dodecanoyl-ACP + H+ + NADPH <=> 11-methyl-3-hydroxy-dodecanoyl-ACP + NADP+ | cytosol | 1.1.1.100 | MO3_RS01275 | -
3HAD11M12: 11-methyl-3-hydroxy-dodecanoyl-ACP hydro-lyase | 11-methyl-3-hydroxy-dodecanoyl-ACP => 11-methyl-trans-dodec-2-enoyl-ACP + H2O | cytosol | 4.2.1.59 | - | -
EAR11M12x: 11-methyl-trans-dodec-2-enoyl-ACPNAD+ oxidoreductase (A-specific) | 11-methyl-trans-dodec-2-enoyl-ACP + H+ + NADH => 11-methyl-dodecanoyl-ACP + NAD+ | cytosol | 1.3.1.9 | MO3_RS24285 | -
3OAS4M3O6: 4-methyl-3-oxo-hexanoyl-ACPmalonyl-[acyl-carrier-protein] C-acyltransferase (decarboxylating) | 2-methylbutanoyl-ACP,2-methylbutyryl-ACP + H+ + Malonyl-[acyl-carrier protein] => 4-methyl-3-oxo-hexanoyl-ACP + acyl carrier protein + CO2 | cytosol | 2.3.1.41 | MO3_RS01285 and MO3_RS01265 | -
3OAR4M6: 4-methyl-3-oxo-hexanoyl-ACPNADP+ oxidoreductase | 4-methyl-3-oxo-hexanoyl-ACP + H+ + NADPH <=> 4-methyl-3-hydroxy-hexanoyl-ACP + NADP+ | cytosol | 1.1.1.100 | MO3_RS01275 | -
3HAD4M6: 4-methyl-3-hydroxy-hexanoyl-ACP hydro-lyase | 4-methyl-3-hydroxy-hexanoyl-ACP => 4-methyl-trans-hex-2-enoyl-ACP + H2O | cytosol | 4.2.1.59 | - | -
EAR4M6x: 4-methyl-trans-hex-2-enoyl-ACPNAD+ oxidoreductase (A-specific) | 4-methyl-trans-hex-2-enoyl-ACP + H+ + NADH => 4-methyl-hexanoyl-ACP + NAD+ | cytosol | 1.3.1.9 | MO3_RS24285 | -
3OAS4M6: 4-methyl-hexanoyl-ACPmalonyl-[acyl-carrier-protein] C-acyltransferase (decarboxylating) | 4-methyl-hexanoyl-ACP + H+ + Malonyl-[acyl-carrier protein] => 6-methyl-3-oxo-octanoyl-ACP + acyl carrier protein + CO2 | cytosol | 2.3.1.41 | MO3_RS01285 and MO3_RS01265 | -
3OAR6M8: 6-methyl-3-oxo-octanoyl-ACPNADP+ oxidoreductase | 6-methyl-3-oxo-octanoyl-ACP + H+ + NADPH <=> 6-methyl-3-hydroxy-octanoyl-ACP + NADP+ | cytosol | 1.1.1.100 | MO3_RS01275 | -
3HAD6M8: 6-methyl-3-hydroxy-octanoyl-ACP hydro-lyase | 6-methyl-3-hydroxy-octanoyl-ACP => 6-methyl-trans-oct-2-enoyl-ACP + H2O | cytosol | 4.2.1.59 | - | -
EAR6M8x: 6-methyl-trans-oct-2-enoyl-ACPNAD+ oxidoreductase (A-specific) | 6-methyl-trans-oct-2-enoyl-ACP + H+ + NADH => 6-methyl-octanoyl-ACP + NAD+ | cytosol | 1.3.1.9 | MO3_RS24285 | -
3OAS6M8: 6-methyl-octanoyl-ACPmalonyl-[acyl-carrier-protein] C-acyltransferase (decarboxylating) | 6-methyl-octanoyl-ACP + H+ + Malonyl-[acyl-carrier protein] => 8-methyl-3-oxo-decanoyl-ACP + acyl carrier protein + CO2 | cytosol | 2.3.1.41 | MO3_RS01285 and MO3_RS01265 | -
3OAR8M10: 8-methyl-3-oxo-decanoyl-ACPNADP+ oxidoreductase | 8-methyl-3-oxo-decanoyl-ACP + H+ + NADPH <=> 8-methyl-3-hydroxy-decanoyl-ACP + NADP+ | cytosol | 1.1.1.100 | MO3_RS01275 | -
3HAD8M10: 8-methyl-3-hydroxy-decanoyl-ACP hydro-lyase | 8-methyl-3-hydroxy-decanoyl-ACP => 8-methyl-trans-dec-2-enoyl-ACP + H2O | cytosol | 4.2.1.59 | - | -
EAR8M10x: 8-methyl-trans-dec-2-enoyl-ACPNAD+ oxidoreductase (A-specific) | 8-methyl-trans-dec-2-enoyl-ACP + H+ + NADH => 8-methyl-decanoyl-ACP + NAD+ | cytosol | 1.3.1.9 | MO3_RS24285 | -
3OAS8M10: 8-methyl-decanoyl-ACPmalonyl-[acyl-carrier-protein] C-acyltransferase (decarboxylating) | 8-methyl-decanoyl-ACP + H+ + Malonyl-[acyl-carrier protein] => 10-methyl-3-oxo-dodecanoyl-ACP + acyl carrier protein + CO2 | cytosol | 2.3.1.41 | MO3_RS01265 and MO3_RS01285 | -
3OAR10M12: 10-methyl-3-oxo-dodecanoyl-ACPNADP+ oxidoreductase | 10-methyl-3-oxo-dodecanoyl-ACP + H+ + NADPH <=> 10-methyl-3-hydroxy-dodecanoyl-ACP + NADP+ | cytosol | 1.1.1.100 | MO3_RS01275 | -
3HAD10M12: 10-methyl-3-hydroxy-dodecanoyl-ACP hydro-lyase | 10-methyl-3-hydroxy-dodecanoyl-ACP => 10-methyl-trans-dodec-2-enoyl-ACP + H2O | cytosol | 4.2.1.59 | - | -
EAR10M12x: 10-methyl-trans-dodec-2-enoyl-ACPNAD+ oxidoreductase (A-specific) | 10-methyl-trans-dodec-2-enoyl-ACP + H+ + NADH => 10-methyl-dodecanoyl-ACP + NAD+ | cytosol | 1.3.1.9 | MO3_RS24285 | -
3OAS4M5: 4-methyl-pentanoyl-ACPmalonyl-[acyl-carrier-protein] C-acyltransferase (decarboxylating) | 4-methyl-pentanoyl-ACP + H+ + Malonyl-[acyl-carrier protein] => 6-methyl-3-oxo-heptanoyl-ACP + acyl carrier protein + CO2 | cytosol | 2.3.1.41 | MO3_RS01285 and MO3_RS01265 | -
3OAR6M7: 6-methyl-3-oxo-heptanoyl-ACPNADP+ oxidoreductase | 6-methyl-3-oxo-heptanoyl-ACP + H+ + NADPH <=> 6-methyl-3-hydroxy-heptanoyl-ACP + NADP+ | cytosol | 1.1.1.100 | MO3_RS01275 | -
3OAS60: 3-oxoacyl-[acyl-carrier-protein] synthase (n-C6:0) | Butyryl-ACP (n-C4:0ACP) + H+ + Malonyl-[acyl-carrier protein] => 3-Oxohexanoyl-[acyl-carrier protein] + acyl carrier protein + CO2 | cytosol | 2.3.1.41 | (MO3_RS01265 and MO3_RS01285) or MO3_RS18530 | -
3OAR60: 3-oxoacyl-[acyl-carrier-protein] reductase (n-C6:0) | 3-Oxohexanoyl-[acyl-carrier protein] + H+ + NADPH <=> (R)-3-Hydroxyhexanoyl-[acyl-carrier protein] + NADP+ | cytosol | 1.1.1.100 | MO3_RS01275 | -
3HAD60: 3-hydroxyacyl-[acyl-carrier-protein] dehydratase (n-C6:0) | (R)-3-Hydroxyhexanoyl-[acyl-carrier protein] => H2O + trans-Hex-2-enoyl-[acyl-carrier protein] | cytosol | 4.2.1.59 | - | -
EAR60x: enoyl-[acyl-carrier-protein] reductase (NADH) (n-C6:0) | H+ + NADH + trans-Hex-2-enoyl-[acyl-carrier protein] => Hexanoyl-ACP (n-C6:0ACP) + NAD+ | cytosol | 1.3.1.9 | MO3_RS24285 | -
3OAS80: 3-oxoacyl-[acyl-carrier-protein] synthase (n-C8:0) | H+ + Hexanoyl-ACP (n-C6:0ACP) + Malonyl-[acyl-carrier protein] => 3-Oxooctanoyl-[acyl-carrier protein] + acyl carrier protein + CO2 | cytosol | 2.3.1.41 | (MO3_RS01265 and MO3_RS01285) or MO3_RS18530 | -
3OAR80: 3-oxoacyl-[acyl-carrier-protein] reductase (n-C8:0) | 3-Oxooctanoyl-[acyl-carrier protein] + H+ + NADPH <=> (R)-3-Hydroxyoctanoyl-[acyl-carrier protein] + NADP+ | cytosol | 1.1.1.100 | MO3_RS01275 | -
3HAD80: 3-hydroxyacyl-[acyl-carrier-protein] dehydratase (n-C8:0) | (R)-3-Hydroxyoctanoyl-[acyl-carrier protein] => H2O + trans-Oct-2-enoyl-[acyl-carrier protein] | cytosol | 4.2.1.59 | - | -
EAR80x: enoyl-[acyl-carrier-protein] reductase (NADH) (n-C8:0) | H+ + NADH + trans-Oct-2-enoyl-[acyl-carrier protein] => NAD+ + Octanoyl-ACP (n-C8:0ACP) | cytosol | 1.3.1.9 | MO3_RS24285 | -
3OAS6M7: 6-methyl-heptanoyl-ACPmalonyl-[acyl-carrier-protein] C-acyltransferase (decarboxylating) | 6-methyl-heptanoyl-ACP + H+ + Malonyl-[acyl-carrier protein] => 8-methyl-3-oxo-nonanoyl-ACP + acyl carrier protein + CO2 | cytosol | 2.3.1.41 | MO3_RS01265 and MO3_RS01285 | -
3OAR8M9: 8-methyl-3-oxo-nonanoyl-ACPNADP+ oxidoreductase | 8-methyl-3-oxo-nonanoyl-ACP + H+ + NADPH <=> 8-methyl-3-hydroxy-nonanoyl-ACP + NADP+ | cytosol | 1.1.1.100 | MO3_RS01275 | -
3OAS8M9: 8-methyl-nonanoyl-ACPmalonyl-[acyl-carrier-protein] C-acyltransferase (decarboxylating) | 8-methyl-nonanoyl-ACP + H+ + Malonyl-[acyl-carrier protein] => 10-methyl-3-oxo-undecanoyl-ACP + acyl carrier protein + CO2 | cytosol | 2.3.1.41 | MO3_RS01285 and MO3_RS01265 | -
3OAR10M11: 10-methyl-3-oxo-undecanoyl-ACPNADP+ oxidoreductase | 10-methyl-3-oxo-undecanoyl-ACP + H+ + NADPH <=> 10-methyl-3-hydroxy-undecanoyl-ACP + NADP+ | cytosol | 1.1.1.100 | MO3_RS01275 | -
KAS14: beta-ketoacyl-ACP synthase | Acetyl-ACP + H+ + Malonyl-[acyl-carrier protein] => acyl carrier protein + Acetoacetyl-ACP + CO2 | cytosol | 2.3.1.41 | (MO3_RS01285 and MO3_RS01265) or MO3_RS18530 | -
3OAR40: 3-oxoacyl-[acyl-carrier-protein] reductase (n-C4:0) | Acetoacetyl-ACP + H+ + NADPH <=> (3R)-3-Hydroxyacyl-[acyl-carrier protein] + NADP+ | cytosol | 1.1.1.100 | MO3_RS01275 | -
3HAD40: 3-hydroxyacyl-[acyl-carrier-protein] dehydratase (n-C4:0) | (3R)-3-Hydroxyacyl-[acyl-carrier protein] => But-2-enoyl-[acyl-carrier protein] + H2O | cytosol | 4.2.1.59 | - | -
EAR40x: enoyl-[acyl-carrier-protein] reductase (NADH) (n-C4:0) | But-2-enoyl-[acyl-carrier protein] + H+ + NADH => Butyryl-ACP (n-C4:0ACP) + NAD+ | cytosol | 1.3.1.9 | MO3_RS24285 | -
EAR12M13x: 12-methyl-trans-tridec-2-enoyl-ACPNAD+ oxidoreductase (A-specific) | 12-methyl-trans-tridec-2-enoyl-ACP + H+ + NADH => 12-methyl-tridecanoyl-ACP + NAD+ | cytosol | 1.3.1.9 | MO3_RS24285 | -
EAR14M15x: 14-methyl-trans-pentadec-2-enoyl-ACPNAD+ oxidoreductase (A-specific) | 14-methyl-trans-pentadec-2-enoyl-ACP + H+ + NADH => 14-methyl-pentadecanoyl-ACP + NAD+ | cytosol | 1.3.1.9 | MO3_RS24285 | -
EAR4M5x: 4-methyl-trans-pent-2-enoyl-ACPNAD+ oxidoreductase (A-specific) | 4-methyl-trans-pent-2-enoyl-ACP + H+ + NADH => 4-methyl-pentanoyl-ACP + NAD+ | cytosol | 1.3.1.9 | MO3_RS24285 | -
EAR6M7x: 6-methyl-trans-hept-2-enoyl-ACPNAD+ oxidoreductase (A-specific) | 6-methyl-trans-hept-2-enoyl-ACP + H+ + NADH => 6-methyl-heptanoyl-ACP + NAD+ | cytosol | 1.3.1.9 | MO3_RS24285 | -
EAR8M9x: 8-methyl-trans-non-2-enoyl-ACPNAD+ oxidoreductase (A-specific) | 8-methyl-trans-non-2-enoyl-ACP + H+ + NADH => 8-methyl-nonanoyl-ACP + NAD+ | cytosol | 1.3.1.9 | MO3_RS24285 | -
ECOAH12: 3-hydroxyacyl-CoA dehydratase (3-hydroxyisobutyryl-CoA) | 2-Methylprop-2-enoyl-CoA + H2O => (S)-3-Hydroxyisobutyryl-CoA | cytosol | 4.2.1.17 | MO3_RS18440 or MO3_RS10380 | -
ECOAH9: 2-Methylprop-2-enoyl-CoA (2-Methylbut-2-enoyl-CoA) | 2-methylcrotonoyl-CoA(4-) + H2O <=> (2S,3S)-3-hydroxy-2-methylbutanoyl-CoA(4-) | cytosol | 4.2.1.17 | MO3_RS10380 or MO3_RS18440 | -
HACD9: 3-hydroxyacyl-CoA dehydrogenase (2-Methylacetoacetyl-CoA) | (2S,3S)-3-hydroxy-2-methylbutanoyl-CoA(4-) + NAD+ <=> 2-methylacetoacetyl-CoA(4-) + H+ + NADH | cytosol | 1.1.1.35 | ((MO3_RS10380 or MO3_RS18440) and unknown gene) or (MO3_RS10380 or MO3_RS18440) | -
FACOAL140i: Fatty-Acid- Coenzyme A Ligase (Tetradecanoate) | ATP + CoA + tetradecanoate (n-C14:0) => AMP + Diphosphate + Tetradecanoyl-CoA (n-C14:0CoA) | cytosol | 6.2.1.3 | MO3_RS21445 or WP_001295492.1 | -
FACOAL160i: C160 Fatty Acid Activation | ATP + CoA + Hexadecanoate (n-C16:0) => AMP + Palmitoyl-CoA (n-C16:0CoA) + Diphosphate | cytosol | 6.2.1.3 | MO3_RS21445 or WP_001295492.1 | -
FACOAL161: Fatty-Acid- Coenzyme A Ligase (Hexadecenoate) | ATP + CoA + Hexadecenoate (n-C16:1) <=> AMP + Hexadecenoyl-CoA (n-C16:1CoA) + Diphosphate | cytosol | - | MO3_RS21445 or WP_001295492.1 | -
FACOAL180i: C180 Fatty Acid Activation | ATP + CoA + octadecanoate (n-C18:0) => AMP + Diphosphate + Stearoyl-CoA (n-C18:0CoA) | cytosol | 6.2.1.3 | MO3_RS21445 or WP_001295492.1 | -
FACOAL181i: C181 Fatty Acid Activation | ATP + CoA + octadecenoate (n-C18:1) => AMP + Octadecenoyl-CoA (n-C18:1CoA) + Diphosphate | cytosol | 6.2.1.3 | WP_001295492.1 or MO3_RS21445 | -
FACOALAI15: fatty-acid--CoA ligase (ANTEISO15) | ATP + CoA + Fatty acid (Anteiso-C15:0) <=> fa4coa,Anteiso-C15:0 CoA Anteisopentadecanoyl-CoA + AMP + Diphosphate | cytosol | 6.2.1.3 | WP_001295492.1 or MO3_RS21445 | -
FACOALAI17: fatty-acid--CoA ligase (ANTEISO17) | ATP + CoA + Fatty acid (Anteiso-C17:0) <=> fa12coa,Anteiso-C17:0 CoA Anteisoheptadecanoyl-CoA + AMP + Diphosphate | cytosol | 6.2.1.3 | WP_001295492.1 or MO3_RS21445 | -
FACOALI14: fatty-acid--CoA ligase (ISO14) | ATP + CoA + Fatty acid (Iso-C14:0) <=> AMP + fa1coa,Iso-C14:0 CoA Isotetradecanoyl-CoA + Diphosphate | cytosol | 6.2.1.3 | WP_001295492.1 or MO3_RS21445 | -
FACOALI15: fatty-acid--CoA ligase (ISO15) | ATP + CoA + Fatty acid (Iso-C15:0) <=> AMP + fa3coa,Iso-C15:0 CoA Isopentadecanoyl-CoA + Diphosphate | cytosol | 6.2.1.3 | MO3_RS21445 or WP_001295492.1 | -
FACOALI16: fatty-acid--CoA ligase (ISO16) | ATP + CoA + Fatty acid (iso-C16:0) <=> AMP + fa6coa,Iso-C16:0 CoA Isohexadecanoyl-CoA + Diphosphate | cytosol | 6.2.1.3 | MO3_RS21445 or WP_001295492.1 | -
FACOALI17: fatty-acid--CoA ligase (ISO17) | ATP + CoA + Fatty acid (Iso-C17:0) <=> AMP + fa11coa, Iso-C17:0 CoA Isoheptadecanoyl-CoA + Diphosphate | cytosol | 6.2.1.3 | WP_001295492.1 or MO3_RS21445 | -
HACD1: 3-hydroxyacyl-CoA dehydrogenase (acetoacetyl-CoA) | Acetoacetyl-CoA + H+ + NADH <=> (S)-3-hydroxybutanoyl-CoA(4-) + NAD+ | cytosol | 1.1.1.35 | ((MO3_RS18440 or MO3_RS10380) and unknown gene) or (MO3_RS10380 or MO3_RS18440) | -
ECOAH1: 3-hydroxyacyl-CoA dehydratase (3-hydroxybutanoyl-CoA) | (S)-3-hydroxybutanoyl-CoA(4-) <=> crotonoyl-CoA(4-) + H2O | cytosol | 4.2.1.17 | MO3_RS18440 or MO3_RS10380 | -
HACD2: 3-hydroxyacyl-CoA dehydrogenase (3-oxohexanoyl-CoA) | 3-Oxohexanoyl-CoA + H+ + NADH <=> (S)-3-Hydroxyhexanoyl-CoA + NAD+ | cytosol | 1.1.1.35 | ((MO3_RS18440 or MO3_RS10380) and unknown gene) or (MO3_RS18440 or MO3_RS10380) | -
HACD3: 3-hydroxyacyl-CoA dehydrogenase (3-oxooctanoyl-CoA) | 3-Oxooctanoyl-CoA + H+ + NADH <=> (S)-3-Hydroxyoctanoyl-CoA + NAD+ | cytosol | 1.1.1.35 | ((MO3_RS10380 or MO3_RS18440) and unknown gene) or (MO3_RS18440 or MO3_RS10380) | -
ECOAH3: 3-hydroxyacyl-CoA dehydratase (3-hydroxyoctanoyl-CoA) | (S)-3-Hydroxyoctanoyl-CoA <=> H2O + trans-Oct-2-enoyl-CoA | cytosol | 4.2.1.17 | MO3_RS18440 or MO3_RS10380 | -
HACD4: 3-hydroxyacyl-CoA dehydrogenase (3-oxodecanoyl-CoA) | 3-Oxodecanoyl-CoA + H+ + NADH <=> (S)-3-Hydroxydecanoyl-CoA + NAD+ | cytosol | 1.1.1.35 | (unknown gene and (MO3_RS18440 or MO3_RS10380)) or (MO3_RS18440 or MO3_RS10380) | -
ECOAH4: 3-hydroxyacyl-CoA dehydratase (3-hydroxydecanoyl-CoA) | (S)-3-Hydroxydecanoyl-CoA <=> trans-Dec-2-enoyl-CoA + H2O | cytosol | 4.2.1.17 | MO3_RS10380 or MO3_RS18440 | -
HACD5: 3-hydroxyacyl-CoA dehydrogenase (3-oxododecanoyl-CoA) | 3-Oxododecanoyl-CoA + H+ + NADH <=> (S)-3-Hydroxydodecanoyl-CoA + NAD+ | cytosol | 1.1.1.35 | ((MO3_RS18440 or MO3_RS10380) and unknown gene) or (MO3_RS10380 or MO3_RS18440) | -
ECOAH5: 3-hydroxyacyl-CoA dehydratase (3-hydroxydodecanoyl-CoA) | (S)-3-Hydroxydodecanoyl-CoA <=> trans-Dodec-2-enoyl-CoA + H2O | cytosol | 4.2.1.17 | MO3_RS18440 or MO3_RS10380 | -
HACD6: 3-hydroxyacyl-CoA dehydrogenase (3-oxotetradecanoyl-CoA) | 3-Oxotetradecanoyl-CoA + H+ + NADH <=> (S)-3-Hydroxytetradecanoyl-CoA + NAD+ | cytosol | 1.1.1.35 | (unknown gene and (MO3_RS10380 or MO3_RS18440)) or (MO3_RS18440 or MO3_RS10380) | -
ECOAH6: 3-hydroxyacyl-CoA dehydratase (3-hydroxytetradecanoyl-CoA) | (S)-3-Hydroxytetradecanoyl-CoA <=> H2O + trans-Tetradec-2-enoyl-CoA | cytosol | 4.2.1.17 | MO3_RS10380 or MO3_RS18440 | -
HACD7: 3-hydroxyacyl-CoA dehydrogenase (3-oxohexadecanoyl-CoA) | 3-oxopalmitoyl-CoA(4-) + H+ + NADH <=> (S)-3-Hydroxyhexadecanoyl-CoA + NAD+ | cytosol | 1.1.1.35 | (unknown gene and (MO3_RS10380 or MO3_RS18440)) or (MO3_RS18440 or MO3_RS10380) | -
ECOAH7: 3-hydroxyacyl-CoA dehydratase (3-hydroxyhexadecanoyl-CoA) | (S)-3-Hydroxyhexadecanoyl-CoA <=> H2O + trans-Hexadec-2-enoyl-CoA | cytosol | 4.2.1.17 | MO3_RS18440 or MO3_RS10380 | -
HADPCOADH3: 3-hydroxyadipyl-CoA dehydrogenase (NADH) | (3S)-3-Hydroxyadipyl-CoA + NAD+ => H+ + NADH + 3-Oxoadipyl-CoA | cytosol | 1.1.1.35 | (unknown gene and (MO3_RS18440 or MO3_RS10380)) or (MO3_RS18440 or MO3_RS10380) | -
RE0578C: Palmitoyl Coenzyme A Hydrolase | docosanoylcoa + H2O <=> CoA + Behenic acid + H+ | cytosol | - | MO3_RS05705 or MO3_RS19305 | -
RE0579C: Palmitoyl Coenzyme A Hydrolase | H2O + tetracosanoyl-CoA (n-C24:0CoA) <=> CoA + H+ + lignocerate | cytosol | 3.1.2.2 | MO3_RS19305 or MO3_RS05705 | -
RE3237C: RE3237 | H2O + nervonyl coenzyme A <=> CoA + H+ + nervonate | cytosol | - | MO3_RS19305 or MO3_RS05705 | -
RE3238C: RE3238 | 11-cis-eicosenoyl-CoA + H2O <=> Eicosenoic acid + CoA + H+ | cytosol | - | MO3_RS19305 or MO3_RS05705 | -
RE3239C: RE3239 | cis-13-docosenoyl-CoA + H2O <=> CoA + docosenoic acid (C22:1) + H+ | cytosol | - | MO3_RS19305 or MO3_RS05705 | -